A KEGG organism pathway
Organism: Ureaplasma parvum serovar 3 SV3F4 (Prokaryotes > Bacteria > Mycoplasmatota > Ureaplasma)
The steps and any description are KEGG's general ones. This genome's genes are matched to them by orthology.
Only part of this genome's gene assignments is listed here.

[Reaction sequence 1]
1) Acetyl-CoA <=> Acetyl phosphate. Acetyl-CoA + Orthophosphate <=> CoA + Acetyl phosphate (R00230, EC 2.3.1.8). Catalysed by phosphate acetyltransferase: UP3_c0071.
2) Acetyl phosphate <=> Acetate. ATP + Acetate <=> ADP + Acetyl phosphate (R00315, EC 2.7.2.1). Catalysed by acetate kinase: UP3_c0252.

[Reaction sequence 2 (genes listed for only part of it)]
1) CO2 + D-Ribulose 1,5-bisphosphate <=> 3-Phospho-D-glycerate. Reaction R00024.
2) 3-Phospho-D-glycerate <=> 3-Phospho-D-glyceroyl phosphate. ATP + 3-Phospho-D-glycerate <=> ADP + 3-Phospho-D-glyceroyl phosphate (R01512, EC 2.7.2.3). Catalysed by phosphoglycerate kinase: UP3_c0455.
3) 3-Phospho-D-glyceroyl phosphate <=> D-Glyceraldehyde 3-phosphate. Reaction R01061 or R01063.
4) D-Glyceraldehyde 3-phosphate <=> Glycerone phosphate (R01015, EC 5.3.1.1). Catalysed by triosephosphate isomerase (TIM): UP3_c0556.
5) D-Glyceraldehyde 3-phosphate + Glycerone phosphate <=> D-Fructose 1,6-bisphosphate. D-Fructose 1,6-bisphosphate <=> Glycerone phosphate + D-Glyceraldehyde 3-phosphate (R01068, EC 4.1.2.13). Catalysed by fructose-bisphosphate aldolase, class II: UP3_c0141.
6) D-Fructose 1,6-bisphosphate <=> D-Fructose 6-phosphate. Reaction R00762.
7) D-Fructose 6-phosphate + D-Glyceraldehyde 3-phosphate <=> D-Erythrose 4-phosphate + D-Xylulose 5-phosphate (R01067, EC 2.2.1.1). Catalysed by transketolase: UP3_c0150.
8) D-Erythrose 4-phosphate + Glycerone phosphate <=> Sedoheptulose 1,7-bisphosphate. Sedoheptulose 1,7-bisphosphate <=> Glycerone phosphate + D-Erythrose 4-phosphate (R01829, EC 4.1.2.13). Catalysed by fructose-bisphosphate aldolase, class II: UP3_c0141.
9) From the product of step 7: D-Erythrose 4-phosphate + D-Fructose 6-phosphate <=> Sedoheptulose 7-phosphate + D-Glyceraldehyde 3-phosphate. Reaction R08575.
10) From the product of step 8: Sedoheptulose 1,7-bisphosphate <=> Sedoheptulose 7-phosphate. Reaction R01845.
11) Sedoheptulose 7-phosphate + D-Glyceraldehyde 3-phosphate <=> D-Ribose 5-phosphate + D-Xylulose 5-phosphate (R01641, EC 2.2.1.1). Catalysed by transketolase: UP3_c0150.
12) D-Ribose 5-phosphate <=> D-Ribulose 5-phosphate (R01056, EC 5.3.1.6). Catalysed by ribose 5-phosphate isomerase B: UP3_c0127.
13) From the product of step 11: D-Xylulose 5-phosphate <=> D-Ribulose 5-phosphate. D-Ribulose 5-phosphate <=> D-Xylulose 5-phosphate (R01529, EC 5.1.3.1). Catalysed by ribulose-phosphate 3-epimerase: UP3_c0290.
14) D-Ribulose 5-phosphate <=> D-Ribulose 1,5-bisphosphate. Reaction R01523.

[Further reactions]
2-Phospho-D-glycerate <=> Phosphoenolpyruvate. 2-Phospho-D-glycerate <=> Phosphoenolpyruvate + H2O (R00658, EC 4.2.1.11). Catalysed by enolase 1/2/3: UP3_c0553.
Formate + Tetrahydrofolate <=> 10-Formyltetrahydrofolate. Tetrahydrofolate + Formate + ATP <=> ADP + Orthophosphate + 10-Formyltetrahydrofolate (R00943, EC 6.3.4.3). Catalysed by formate--tetrahydrofolate ligase: UP3_c0516.
10-Formyltetrahydrofolate <=> 5,10-Methenyltetrahydrofolate. 5,10-Methenyltetrahydrofolate + H2O <=> 10-Formyltetrahydrofolate + H+ (R01655, EC 3.5.4.9). Catalysed by methylenetetrahydrofolate dehydrogenase (NADP+) / methenyltetrahydrofolate cyclohydrolase: UP3_c0400.
5,10-Methenyltetrahydrofolate <=> 5,10-Methylenetetrahydrofolate. 5,10-Methylenetetrahydrofolate + NADP+ <=> 5,10-Methenyltetrahydrofolate + NADPH (R01220, EC 1.5.1.5). Catalysed by methylenetetrahydrofolate dehydrogenase (NADP+) / methenyltetrahydrofolate cyclohydrolase: UP3_c0400.
D-Fructose 6-phosphate <=> D-Fructose 1,6-bisphosphate. ATP + D-Fructose 6-phosphate <=> ADP + D-Fructose 1,6-bisphosphate (R00756, EC 2.7.1.11). Catalysed by 6-phosphofructokinase 1: UP3_c0552.
Pyruvate <=> Phosphoenolpyruvate. ATP + Pyruvate <=> ADP + Phosphoenolpyruvate (R00200, EC 2.7.1.40). Catalysed by pyruvate kinase: UP3_c0551.
L-Glutamate <=> L-Glutamyl-tRNA(Glu). tRNA(Glu) + L-Glutamate + ATP <=> L-Glutamyl-tRNA(Glu) + Diphosphate + AMP (R05578, EC 6.1.1.17). Catalysed by glutamyl-tRNA synthetase: UP3_c0138.
D-Glyceraldehyde 3-phosphate <=> 3-Phospho-D-glycerate. D-Glyceraldehyde 3-phosphate + NADP+ + H2O <=> 3-Phospho-D-glycerate + NADPH + H+ (R01058, EC 1.2.1.9). Catalysed by glyceraldehyde-3-phosphate dehydrogenase (NADP+): UP3_c0372.
D-Ribose 5-phosphate <=> 5-Phospho-alpha-D-ribose 1-diphosphate. ATP + D-Ribose 5-phosphate <=> AMP + 5-Phospho-alpha-D-ribose 1-diphosphate (R01049, EC 2.7.6.1). Catalysed by ribose-phosphate pyrophosphokinase: UP3_c0545.
2-Phospho-D-glycerate <=> 3-Phospho-D-glycerate (R01518, EC 5.4.2.12). Catalysed by 2,3-bisphosphoglycerate-independent phosphoglycerate mutase: UP3_c0555.
Urea <=> HCO3- + Ammonia. Urea + 2 H2O <=> HCO3- + 2 Ammonia (R13420, EC 3.5.1.5). Catalysed by urease subunit alpha: UP3_c0304; urease subunit beta: UP3_c0303; urease subunit gamma: UP3_c0302.
3'-Phosphoadenylyl sulfate <=> Adenylyl sulfate. 3'-Phosphoadenylyl sulfate + H2O <=> Adenylyl sulfate + Orthophosphate (R00508, EC 3.1.3.7). Catalysed by bifunctional oligoribonuclease and PAP phosphatase NrnA: UP3_c0318.
D-Fructose 1-phosphate <=> Glycerone phosphate. D-Fructose 1-phosphate <=> Glycerone phosphate + D-Glyceraldehyde (R02568, EC 4.1.2.13). Catalysed by fructose-bisphosphate aldolase, class II: UP3_c0141.
D-Allose 6-phosphate <=> D-Allulose 6-phosphate (R09030, EC 5.3.1.6). Catalysed by ribose 5-phosphate isomerase B: UP3_c0127.

Name of this pathway: Microbial metabolism in diverse environments - Ureaplasma parvum serovar 3 SV3F4
KEGG pathway upr01120
Class: Pathway map

[Modules complete in this genome]
Phosphate acetyltransferase-acetate kinase pathway, acetyl-CoA => acetate (M00579)
